Starch and sucrose metabolism in Staphylococcus aureus subsp aureus 3989
Subsystem of AGORA2 Staphylococcus aureus subsp aureus 3989, a genome-scale metabolic model of Staphylococcus aureus subsp aureus 3989, version 2.01. It holds 5 reactions and 3 genes.

1. beta-fructofuranosidase (FFSD), EC 3.2.1.26
   H2O + Sucrose 6-phosphate => D-Fructose + D-Glucose 6-phosphate  (cytosol)
   MetaNetX MNXR82862

2. Alpha-Glucosidase (MALT), EC 3.2.1.20
   H2O + Maltose => 2 D-glucose  (cytosol)
   Genes: B706_RS0109720
   KEGG R00028; MetaNetX MNXR101350

3. maltose-6-phosphate hydrolase (MALT6PH), EC 3.2.1.122
   H2O + Maltose 6-phosphate => D-Glucose 6-phosphate + D-glucose  (cytosol)
   MetaNetX MNXR93691

4. maltose O-acetyltransferase (MALTATr), EC 2.3.1.79
   Acetyl-CoA + Maltose <=> Acetyl-maltose + CoA  (cytosol)
   Genes: B706_RS0111540
   MetaNetX MNXR3392

5. trehalose-6-phosphate hydrolase (TRE6PH), EC 3.2.1.93
   H2O + alpha,alpha-Trehalose 6-phosphate => D-Glucose 6-phosphate + D-glucose  (cytosol)
   Genes: B706_RS0108455
   MetaNetX MNXR93690